One subsystem of Lactobacillus manihotivorans DSM 13343 = JCM 12514 (Tjmoutinho/Lactobacillus), a genome-scale metabolic model of Lacticaseibacillus manihotivorans DSM 13343 = JCM 12514: 9 reactions and 9 genes.
The model file names no subsystems; reactions are grouped by the subsystem or pathway that their identifiers have in BiGG, VMH, KEGG or MetaCyc, so a group may be only a fragment of its pathway.

reaction | equation | compartment | EC | gene rule | PMID
D-erythrose 4-phosphate:NAD+ oxidoreductase | H2O + NAD + D-Erythrose4-phosphate => NADH + 2 H+ + 4-Phosphoerythronate | cytosol | 1.2.1.72 | 1423769_._3_._peg_._1519 or 1423769_._3_._peg_._1520 | -
NAD-dependent threonine 4-phosphate dehydrogenase | NAD + 4-(Phosphonooxy)-threonine <=> NADH + H+ + 2-Amino-3-oxo-4-phosphonooxybutyrate | cytosol | 1.1.1.262 | (1423769_._3_._peg_._1938 or 1423769_._3_._peg_._1939) or (1423769_._3_._peg_._1938 or 1423769_._3_._peg_._1939) | -
rxn05116 | H+ + 2-Amino-3-oxo-4-phosphonooxybutyrate => CO2 + 3-Amino-2-oxopropyl phosphate | cytosol | - | 1423769_._3_._peg_._1938 or 1423769_._3_._peg_._1939 | -
ATP:pyridoxal 5'-phosphotransferase | ATP + Pyridoxal <=> ADP + Pyridoxal phosphate + H+ | cytosol | 2.7.1.35 | 1423769_._3_._peg_._4708 or (1423769_._3_._peg_._3281 or 1423769_._3_._peg_._3282) | -
O-Phospho-4-hydroxy-L-threonine phospho-lyase (adding water) | H2O + 4-(Phosphonooxy)-threonine => Phosphate + 4-Hydroxy-L-threonine | cytosol | 4.2.3.1 | 1423769_._3_._peg_._3280 | -
ATP:pyridoxine 5'-phosphotransferase | ATP + Pyridoxol <=> ADP + H+ + Pyridoxine phosphate | cytosol | 2.7.1.-, 2.7.1.35 | 1423769_._3_._peg_._4708 or (1423769_._3_._peg_._3281 or 1423769_._3_._peg_._3282) | -
ATP:pyridoxal 5'-phosphotransferase | ATP + PM <=> ADP + H+ + Pyridoxamine phosphate | cytosol | 2.7.1.35 | 1423769_._3_._peg_._4708 or (1423769_._3_._peg_._3281 or 1423769_._3_._peg_._3282) | -
O-Phospho-4-hydroxy-L-threonine:2-oxoglutarate aminotransferase | 2-Oxoglutarate + 4-(Phosphonooxy)-threonine <=> L-Glutamate + 2-Oxo-3-hydroxy-4-phosphobutanoate | cytosol | 2.6.1.52 | 1423769_._3_._peg_._889 | -
Pyridoxal 5-phosphate synthase | L-Glutamine + Glyceraldehyde3-phosphate + D-Ribulose5-phosphate => 3 H2O + Phosphate + Pyridoxal phosphate + L-Glutamate + H+ | cytosol | - | - | -

Genes: 1423769_._3_._peg_._1519, 1423769_._3_._peg_._1520, 1423769_._3_._peg_._1938, 1423769_._3_._peg_._1939, 1423769_._3_._peg_._4708, 1423769_._3_._peg_._3281, 1423769_._3_._peg_._3282, 1423769_._3_._peg_._3280, 1423769_._3_._peg_._889

Subsystem: Vitamin B6 metabolism